Pathway: Biosynthesis of cofactors - Roseovarius phycicola (part 2 of 2)
KEGG pathway rphc01240
Organism: Roseovarius phycicola (Prokaryotes > Bacteria > Alphaproteobacteria > Roseovarius)
Projected from a reference pathway through KEGG orthologs, so not all of it need apply to this organism.
Only part of this genome's gene assignments is listed here.

Tetrahydrofolate biosynthesis, mediated by ribA and trpF, GTP => THF (module M00840, partly present):
(1) GTP => 2,5-Diamino-6-(5-phospho-D-ribosylamino)pyrimidin-4(3H)-one. GTP + 4 H2O <=> Formate + 2,5-Diamino-6-(5-phospho-D-ribosylamino)pyrimidin-4(3H)-one + 2 Orthophosphate (R00425, EC 3.5.4.25). Catalysed by GTP cyclohydrolase II: ribA (RZ517_12600); 3,4-dihydroxy 2-butanone 4-phosphate synthase / GTP cyclohydrolase II: ribB (RZ517_06570).
(2) 2,5-Diamino-6-(5-phospho-D-ribosylamino)pyrimidin-4(3H)-one => Dihydroneopterin phosphate. Reaction R11072.
(3) Dihydroneopterin phosphate => 7,8-Dihydroneopterin. Reaction R04621.
(4) 7,8-Dihydroneopterin => 6-(Hydroxymethyl)-7,8-dihydropterin. 7,8-Dihydroneopterin <=> Glycolaldehyde + 6-(Hydroxymethyl)-7,8-dihydropterin (R03504, EC 4.1.2.25). Catalysed by 7,8-dihydroneopterin aldolase/epimerase/oxygenase: RZ517_12960.
(5) 6-(Hydroxymethyl)-7,8-dihydropterin => 6-Hydroxymethyl-7,8-dihydropterin diphosphate. ATP + 6-(Hydroxymethyl)-7,8-dihydropterin <=> AMP + 6-Hydroxymethyl-7,8-dihydropterin diphosphate (R03503, EC 2.7.6.3). Catalysed by 2-amino-4-hydroxy-6-hydroxymethyldihydropteridine diphosphokinase: folK (RZ517_04785).
(6) From the product of step 4: 6-(Hydroxymethyl)-7,8-dihydropterin => Dihydropteroate. 6-(Hydroxymethyl)-7,8-dihydropterin + 4-Aminobenzoate <=> Dihydropteroate + H2O (R03066, EC 2.5.1.15). Catalysed by dihydropteroate synthase: folP (RZ517_12965).
(7) From the product of step 5: 6-Hydroxymethyl-7,8-dihydropterin diphosphate => Dihydropteroate. 6-Hydroxymethyl-7,8-dihydropterin diphosphate + 4-Aminobenzoate <=> Diphosphate + Dihydropteroate (R03067, EC 2.5.1.15). Catalysed by dihydropteroate synthase: folP.
(8) Dihydropteroate => Dihydrofolate. ATP + Dihydropteroate + L-Glutamate <=> ADP + Orthophosphate + Dihydrofolate (R02237, EC 6.3.2.12, 6.3.2.17). Catalysed by dihydrofolate synthase / folylpolyglutamate synthase: RZ517_03430.
(9) Dihydrofolate <=> Tetrahydrofolate. Tetrahydrofolate + NAD+ <=> Dihydrofolate + NADH + H+ (R00936, EC 1.5.1.3). Catalysed by dihydrofolate reductase: RZ517_12825. Alternatively: Tetrahydrofolate + NADP+ <=> Dihydrofolate + NADPH + H+ (R00939, EC 1.5.1.3). Catalysed by dihydrofolate reductase: RZ517_12825.

Riboflavin biosynthesis, plants and bacteria, GTP => riboflavin/FMN/FAD (module M00125, partly present):
(1) GTP => 2,5-Diamino-6-(5-phospho-D-ribosylamino)pyrimidin-4(3H)-one. Reaction R00425 (ribA, ribB), as in step 1 of module M00840.
(2) 2,5-Diamino-6-(5-phospho-D-ribosylamino)pyrimidin-4(3H)-one => 5-Amino-6-(5'-phosphoribosylamino)uracil. Reaction R03459.
(3) 5-Amino-6-(5'-phosphoribosylamino)uracil => 5-Amino-6-(5'-phospho-D-ribitylamino)uracil. Reaction R03458.
(4) 5-Amino-6-(5'-phospho-D-ribitylamino)uracil => 5-Amino-6-(1-D-ribitylamino)uracil. Reaction R07280.
(5) New starting compound: D-Ribulose 5-phosphate => L-3,4-Dihydroxybutan-2-one 4-phosphate. D-Ribulose 5-phosphate <=> L-3,4-Dihydroxybutan-2-one 4-phosphate + Formate (R07281, EC 4.1.99.12). Catalysed by 3,4-dihydroxy 2-butanone 4-phosphate synthase / GTP cyclohydrolase II: ribB.
(6) 5-Amino-6-(1-D-ribitylamino)uracil + L-3,4-Dihydroxybutan-2-one 4-phosphate => 6,7-Dimethyl-8-(D-ribityl)lumazine. 5-Amino-6-(1-D-ribitylamino)uracil + L-3,4-Dihydroxybutan-2-one 4-phosphate <=> 6,7-Dimethyl-8-(D-ribityl)lumazine + 2 H2O + Orthophosphate (R04457, EC 2.5.1.78). Catalysed by 6,7-dimethyl-8-ribityllumazine synthase: RZ517_03285, RZ517_06565.
(7) 6,7-Dimethyl-8-(D-ribityl)lumazine => Riboflavin. 2 6,7-Dimethyl-8-(D-ribityl)lumazine <=> Riboflavin + 5-Amino-6-(1-D-ribitylamino)uracil (R00066, EC 2.5.1.9). Catalysed by riboflavin synthase: RZ517_13885.
(8) Riboflavin => FMN. ATP + Riboflavin <=> ADP + FMN (R00549, EC 2.7.1.26). Catalysed by riboflavin kinase / FMN adenylyltransferase: RZ517_04475.
(9) FMN => FAD. ATP + FMN <=> Diphosphate + FAD (R00161, EC 2.7.7.2). Catalysed by riboflavin kinase / FMN adenylyltransferase: RZ517_04475.

De novo pyrimidine biosynthesis, glutamine (+ PRPP) => UMP (module M00051, partly present):
(1) L-Glutamine => Carbamoyl phosphate. 2 ATP + L-Glutamine + HCO3- + H2O <=> 2 ADP + Orthophosphate + L-Glutamate + Carbamoyl phosphate (R00575, EC 6.3.5.5). Catalysed by carbamoyl-phosphate synthase large subunit: carB (RZ517_15480); carbamoyl-phosphate synthase small subunit: carA (RZ517_13030).
(2) Carbamoyl phosphate => N-Carbamoyl-L-aspartate. Carbamoyl phosphate + L-Aspartate <=> Orthophosphate + N-Carbamoyl-L-aspartate (R01397, EC 2.1.3.2). Catalysed by aspartate carbamoyltransferase catalytic subunit: RZ517_16345.
(3) N-Carbamoyl-L-aspartate => (S)-Dihydroorotate. (S)-Dihydroorotate + H2O <=> N-Carbamoyl-L-aspartate (R01993, EC 3.5.2.3). Catalysed by dihydroorotase: pyrC (RZ517_11805).
(4) (S)-Dihydroorotate => Orotate. (S)-Dihydroorotate + Quinone <=> Orotate + Hydroquinone (R01868, EC 1.3.5.2). Catalysed by dihydroorotate dehydrogenase: RZ517_14250.
(5) Orotate + 5-Phospho-alpha-D-ribose 1-diphosphate => Orotidine 5'-phosphate. Orotidine 5'-phosphate + Diphosphate <=> Orotate + 5-Phospho-alpha-D-ribose 1-diphosphate (R01870, EC 2.4.2.10). Catalysed by orotate phosphoribosyltransferase: RZ517_11810.
(6) Orotidine 5'-phosphate => UMP. Orotidine 5'-phosphate <=> UMP + CO2 (R00965, EC 4.1.1.23). Catalysed by orotidine-5'-phosphate decarboxylase: pyrF (RZ517_02575).

Ubiquinone biosynthesis, prokaryotes, chorismate (+ polyprenyl-PP) => ubiquinol (module M00117, partly present):
(1) Chorismate <=> 4-Hydroxybenzoate. Reaction R01302.
(2) 4-Hydroxybenzoate + all-trans-Polyprenyl diphosphate => 4-Hydroxy-3-polyprenylbenzoate. all-trans-Polyprenyl diphosphate + 4-Hydroxybenzoate <=> 4-Hydroxy-3-polyprenylbenzoate + Diphosphate (R05000, EC 2.5.1.39). Catalysed by 4-hydroxybenzoate polyprenyltransferase: ubiA (RZ517_16300).
(3) 4-Hydroxy-3-polyprenylbenzoate => 2-Polyprenylphenol. Reaction R04985.
(4) 2-Polyprenylphenol => 2-Polyprenyl-6-hydroxyphenol. Reaction R08768.
(5) 2-Polyprenyl-6-hydroxyphenol => 2-Polyprenyl-6-methoxyphenol. 2-Polyprenyl-6-hydroxyphenol + S-Adenosyl-L-methionine <=> 2-Polyprenyl-6-methoxyphenol + S-Adenosyl-L-homocysteine (R08769, EC 2.1.1.222). Catalysed by 2-polyprenyl-6-hydroxyphenyl methylase / 3-demethylubiquinone-9 3-methyltransferase: ubiG (RZ517_00665).
(6) 2-Polyprenyl-6-methoxyphenol => 2-Methoxy-6-all-trans-polyprenyl-1,4-benzoquinol. 2-Polyprenyl-6-methoxyphenol + Oxygen <=> 2-Methoxy-6-all-trans-polyprenyl-1,4-benzoquinol + H2O (R12658, EC 1.14.13.-). Catalysed by 2-octaprenyl-6-methoxyphenol hydroxylase: RZ517_03515.
(7) 2-Methoxy-6-all-trans-polyprenyl-1,4-benzoquinol => 5-Methoxy-2-methyl-3-(all-trans-polyprenyl)benzene-1,4-diol. S-Adenosyl-L-methionine + 2-Methoxy-6-all-trans-polyprenyl-1,4-benzoquinol <=> S-Adenosyl-L-homocysteine + 5-Methoxy-2-methyl-3-(all-trans-polyprenyl)benzene-1,4-diol (R09737, EC 2.1.1.201). Catalysed by demethylmenaquinone methyltransferase / 2-methoxy-6-polyprenyl-1,4-benzoquinol methylase: ubiE (RZ517_01320).
(8) 5-Methoxy-2-methyl-3-(all-trans-polyprenyl)benzene-1,4-diol => 3-Demethylubiquinol. Reaction R12067.
(9) 3-Demethylubiquinol => Ubiquinol. S-Adenosyl-L-methionine + 3-Demethylubiquinol <=> S-Adenosyl-L-homocysteine + Ubiquinol (R12657, EC 2.1.1.64). Catalysed by 2-polyprenyl-6-hydroxyphenyl methylase / 3-demethylubiquinone-9 3-methyltransferase: ubiG.

Pyridoxal phosphate biosynthesis, erythrose-4P => pyridoxal-P (module M00124, partly present):
(1) D-Erythrose 4-phosphate <=> 4-Phospho-D-erythronate. Reaction R01825.
(2) 4-Phospho-D-erythronate <=> 2-Oxo-3-hydroxy-4-phosphobutanoate. Reaction R04210.
(3) 2-Oxo-3-hydroxy-4-phosphobutanoate <=> O-Phospho-4-hydroxy-L-threonine. O-Phospho-4-hydroxy-L-threonine + 2-Oxoglutarate <=> 2-Oxo-3-hydroxy-4-phosphobutanoate + L-Glutamate (R05085, EC 2.6.1.52). Catalysed by phosphoserine aminotransferase: RZ517_00260.
(4) O-Phospho-4-hydroxy-L-threonine => 2-Amino-3-oxo-4-phosphonooxybutyrate. O-Phospho-4-hydroxy-L-threonine + NAD+ <=> 2-Amino-3-oxo-4-phosphonooxybutyrate + NADH + H+ (R05681, EC 1.1.1.262). Catalysed by 4-hydroxythreonine-4-phosphate dehydrogenase: pdxA (RZ517_11485).
(5) 2-Amino-3-oxo-4-phosphonooxybutyrate => 3-Amino-2-oxopropyl phosphate. 2-Amino-3-oxo-4-phosphonooxybutyrate <=> 3-Amino-2-oxopropyl phosphate + CO2 (R07406, EC 1.1.1.262). Catalysed by 4-hydroxythreonine-4-phosphate dehydrogenase: pdxA.
(6) 3-Amino-2-oxopropyl phosphate => Pyridoxine phosphate. 3-Amino-2-oxopropyl phosphate + 1-Deoxy-D-xylulose 5-phosphate <=> Pyridoxine phosphate + Orthophosphate + 2 H2O (R05838, EC 2.6.99.2). Catalysed by pyridoxine 5-phosphate synthase: RZ517_16250.
(7) Pyridoxine phosphate => Pyridoxal phosphate. Pyridoxine phosphate + Oxygen <=> Hydrogen peroxide + Pyridoxal phosphate (R00278, EC 1.4.3.5). Catalysed by pyridoxamine 5'-phosphate oxidase: pdxH (RZ517_11165).

Pantothenate biosynthesis, valine/L-aspartate => pantothenate (module M00119, partly present):
(1) L-Valine <=> 3-Methyl-2-oxobutanoic acid. L-Valine + 2-Oxoglutarate <=> 3-Methyl-2-oxobutanoic acid + L-Glutamate (R01214, EC 2.6.1.42). Catalysed by branched-chain amino acid aminotransferase: RZ517_00350, RZ517_00775, RZ517_17145.
(2) 3-Methyl-2-oxobutanoic acid => 2-Dehydropantoate. 5,10-Methylenetetrahydrofolate + 3-Methyl-2-oxobutanoic acid + H2O <=> Tetrahydrofolate + 2-Dehydropantoate (R01226, EC 2.1.2.11). Catalysed by 3-methyl-2-oxobutanoate hydroxymethyltransferase: panB (RZ517_04165).
(3) 2-Dehydropantoate => (R)-Pantoate. Reaction R02472.
(4) New starting compound: L-Aspartate => beta-Alanine. Reaction R00489.
(5) (R)-Pantoate + beta-Alanine => Pantothenate. ATP + (R)-Pantoate + beta-Alanine <=> AMP + Diphosphate + Pantothenate (R02473, EC 6.3.2.1). Catalysed by pantoate--beta-alanine ligase: panC (RZ517_04160).

Further reactions:
4-Amino-5-hydroxymethyl-2-methylpyrimidine diphosphate + 2-(2-Carboxy-4-methylthiazol-5-yl)ethyl phosphate => Thiamin monophosphate. 4-Amino-5-hydroxymethyl-2-methylpyrimidine diphosphate + 2-(2-Carboxy-4-methylthiazol-5-yl)ethyl phosphate <=> Thiamin monophosphate + Diphosphate + CO2 (R10712, EC 2.5.1.3). Catalysed by thiamine-phosphate pyrophosphorylase: RZ517_09785.
Demethylmenaquinol => Menaquinol. Demethylmenaquinol + S-Adenosyl-L-methionine <=> Menaquinol + S-Adenosyl-L-homocysteine (R09736, EC 2.1.1.163). Catalysed by demethylmenaquinone methyltransferase / 2-methoxy-6-polyprenyl-1,4-benzoquinol methylase: ubiE.
Coproporphyrin III => Fe-coproporphyrin III. Fe-coproporphyrin III + 2 H+ <=> Coproporphyrin III + Fe2+ (R11329, EC 4.99.1.9). Catalysed by protoporphyrin/coproporphyrin ferrochelatase: hemH.
Nicotinate D-ribonucleotide => Deamino-NAD+. ATP + Nicotinate D-ribonucleotide <=> Diphosphate + Deamino-NAD+ (R03005, EC 2.7.7.18). Catalysed by nicotinate-nucleotide adenylyltransferase: RZ517_15065.
Deamino-NAD+ => NAD+. ATP + Deamino-NAD+ + Ammonia <=> AMP + Diphosphate + NAD+ (R00189, EC 6.3.1.5). Catalysed by NAD+ synthase: RZ517_15175.
Glycine => Iminoglycine. Glycine + Oxygen <=> Iminoglycine + Hydrogen peroxide (R07463, EC 1.4.3.19). Catalysed by glycine oxidase: RZ517_17190.
Glycine => 5-Aminolevulinate. Succinyl-CoA + Glycine <=> 5-Aminolevulinate + CoA + CO2 (R00830, EC 2.3.1.37). Catalysed by 5-aminolevulinate synthase: hemA (RZ517_09310), hemA (RZ517_11585), hemA (RZ517_13615).
Sirohydrochlorin => Siroheme. Siroheme + 2 H+ <=> Fe2+ + Sirohydrochlorin (R02864, EC 4.99.1.4). Catalysed by uroporphyrin-III C-methyltransferase / precorrin-2 dehydrogenase / sirohydrochlorin ferrochelatase: cysG.
D-Glucose 1-phosphate => UDP-glucose. UTP + D-Glucose 1-phosphate <=> Diphosphate + UDP-glucose (R00289, EC 2.7.7.9). Catalysed by UTP--glucose-1-phosphate uridylyltransferase: galU (RZ517_00565).
UDP-glucose => UDP-glucuronate. UDP-glucose + H2O + 2 NAD+ <=> UDP-glucuronate + 2 NADH + 2 H+ (R00286, EC 1.1.1.22). Catalysed by UDPglucose 6-dehydrogenase: RZ517_02075.
D-4'-Phosphopantothenate => (R)-4'-Phosphopantothenoyl-L-cysteine. CTP + D-4'-Phosphopantothenate + L-Cysteine <=> CMP + Diphosphate + (R)-4'-Phosphopantothenoyl-L-cysteine (R04231, EC 6.3.2.5). Catalysed by phosphopantothenoylcysteine decarboxylase / phosphopantothenate---cysteine ligase: coaBC (RZ517_17045).
(R)-4'-Phosphopantothenoyl-L-cysteine => Pantetheine 4'-phosphate. (R)-4'-Phosphopantothenoyl-L-cysteine <=> Pantetheine 4'-phosphate + CO2 (R03269, EC 4.1.1.36). Catalysed by phosphopantothenoylcysteine decarboxylase / phosphopantothenate---cysteine ligase: coaBC.
Thiamine => Thiamin diphosphate. ATP + Thiamine <=> AMP + Thiamin diphosphate (R00619, EC 2.7.6.2). Catalysed by thiamine pyrophosphokinase: RZ517_01510.
3-Sulfopyruvate => Sulfoacetaldehyde. 3-Sulfopyruvate <=> Sulfoacetaldehyde + CO2 (R05774, EC 4.1.1.79). Catalysed by sulfopyruvate decarboxylase subunit alpha: comD (RZ517_05470); sulfopyruvate decarboxylase subunit beta: comE (RZ517_05465).
Pantothenate => D-4'-Phosphopantothenate. ATP + Pantothenate <=> ADP + D-4'-Phosphopantothenate (R03018, EC 2.7.1.33). Catalysed by type III pantothenate kinase: RZ517_12040.
Dephospho-CoA => CoA. ATP + Dephospho-CoA <=> ADP + CoA (R00130, EC 2.7.1.24). Catalysed by dephospho-CoA kinase: coaE (RZ517_00880).
3-Aminopropanal => beta-Alanine. 3-Aminopropanal + NAD+ + H2O <=> beta-Alanine + NADH + H+ (R00904, EC 1.2.1.3). Catalysed by aldehyde dehydrogenase (NAD+): RZ517_03675.
Siroheme => 12,18-Didecarboxysiroheme. Siroheme <=> 12,18-Didecarboxysiroheme + 2 CO2 (R12000, EC 4.1.1.111). Catalysed by siroheme decarboxylase: RZ517_09280, RZ517_09285, RZ517_09290, RZ517_13355.
Phylloquinone => Phylloquinol. Phylloquinone + NADH + H+ <=> Phylloquinol + NAD+ (R03816, EC 1.6.5.2). Catalysed by NAD(P)H dehydrogenase (quinone): RZ517_03975, RZ517_15205.
Heme => Heme O. Heme + H2O + trans,trans-Farnesyl diphosphate <=> Heme O + Diphosphate (R07411, EC 2.5.1.141). Catalysed by heme o synthase: cyoE (RZ517_14480).
Heme O => Heme A. Heme O + H2O + 2 Acceptor <=> Heme A + 2 Reduced acceptor (R07412, EC 1.17.99.9). Catalysed by heme a synthase: ctaA (RZ517_09795).
GTP => 7,8-Dihydroneopterin 3'-triphosphate. GTP + H2O <=> 7,8-Dihydroneopterin 3'-triphosphate + Formate (R00424, EC 3.5.4.16). Catalysed by GTP cyclohydrolase IB: folE2 (RZ517_07170).
7,8-Dihydroneopterin 3'-triphosphate => 6-Pyruvoyltetrahydropterin. 7,8-Dihydroneopterin 3'-triphosphate <=> 6-Pyruvoyltetrahydropterin + Triphosphate (R04286, EC 4.2.3.12). Catalysed by 6-pyruvoyltetrahydropterin/6-carboxytetrahydropterin synthase: queD (RZ517_07595).
4-Methyl-5-(2-phosphooxyethyl)thiazole + 4-Amino-5-hydroxymethyl-2-methylpyrimidine diphosphate => Thiamin monophosphate. 4-Amino-5-hydroxymethyl-2-methylpyrimidine diphosphate + 4-Methyl-5-(2-phosphooxyethyl)thiazole <=> Diphosphate + Thiamin monophosphate (R03223, EC 2.5.1.3). Catalysed by thiamine-phosphate pyrophosphorylase: RZ517_09785.
Menaquinone => Menaquinol. Menaquinone + H+ + NADH <=> Menaquinol + NAD+ (R02964, EC 1.6.5.2). Catalysed by NAD(P)H dehydrogenase (quinone): RZ517_03975, RZ517_15205.
NAD+ => NADP+. ATP + NAD+ <=> ADP + NADP+ (R00104, EC 2.7.1.23). Catalysed by NAD+ kinase: RZ517_14370.
Dihydrofolate <=> Folate. Dihydrofolate + NAD+ <=> Folate + NADH + H+ (R02235, EC 1.5.1.3). Catalysed by dihydrofolate reductase: RZ517_12825.
Folate => Tetrahydrofolate. Tetrahydrofolate + 2 NAD+ <=> Folate + 2 NADH + 2 H+ (R00937, EC 1.5.1.3). Catalysed by dihydrofolate reductase: RZ517_12825.
Tetrahydrofolate <=> THF-L-glutamate. ATP + Tetrahydrofolate + L-Glutamate <=> ADP + Orthophosphate + THF-L-glutamate (R00942, EC 6.3.2.17). Catalysed by dihydrofolate synthase / folylpolyglutamate synthase: RZ517_03430.
Folate => Tetrahydrofolate. Tetrahydrofolate + 2 NADP+ <=> Folate + 2 NADPH + 2 H+ (R00940, EC 1.5.1.3). Catalysed by dihydrofolate reductase: RZ517_12825.
Dihydrofolate <=> Folate. Dihydrofolate + NADP+ <=> Folate + NADPH + H+ (R02236, EC 1.5.1.3). Catalysed by dihydrofolate reductase: RZ517_12825.
UDP-glucuronate <=> UDP-D-galacturonate (R01385, EC 5.1.3.6). Catalysed by UDP-glucuronate 4-epimerase: RZ517_06320.
Enzyme N6-(dihydrolipoyl)lysine <=> Enzyme N6-(lipoyl)lysine. Enzyme N6-(dihydrolipoyl)lysine + NAD+ <=> Enzyme N6-(lipoyl)lysine + NADH + H+ (R07618, EC 1.8.1.4). Catalysed by dihydrolipoyl dehydrogenase: lpdA (RZ517_01895), lpdA (RZ517_09045).
L-Methionine => S-Adenosyl-L-methionine. Orthophosphate + Diphosphate + S-Adenosyl-L-methionine <=> ATP + L-Methionine + H2O (R00177, EC 2.5.1.6). Catalysed by S-adenosylmethionine synthetase: metK (RZ517_13150).
Nicotinamide => Nicotinate. Nicotinamide + H2O <=> Nicotinate + Ammonia (R01268, EC 3.5.1.19). Catalysed by nicotinamidase/pyrazinamidase: pncA (RZ517_04240).
Nicotinate => Nicotinate D-ribonucleotide. Nicotinate D-ribonucleotide + Diphosphate + ADP + Orthophosphate <=> Nicotinate + 5-Phospho-alpha-D-ribose 1-diphosphate + ATP + H2O + H+ (R01724, EC 6.3.4.21). Catalysed by nicotinate phosphoribosyltransferase: pncB (RZ517_00100).
Cob(I)alamin => Cobamide coenzyme. ATP + Cob(I)alamin <=> Triphosphate + Cobamide coenzyme (R01492, EC 2.5.1.17). Catalysed by cob(I)alamin adenosyltransferase: RZ517_16010; cob(I)alamin adenosyltransferase: cobO.
L-Cysteine => [Enzyme]-S-sulfanylcysteine. [Enzyme]-cysteine + L-Cysteine <=> [Enzyme]-S-sulfanylcysteine + L-Alanine (R07460, EC 2.8.1.7). Catalysed by cysteine desulfurase: RZ517_10550.
Reduced FMN => Dimethylbenzimidazole. Reduced FMN + Oxygen <=> Dimethylbenzimidazole + D-Erythrose 4-phosphate + H2O (R09083, EC 1.13.11.79). Catalysed by 5,6-dimethylbenzimidazole synthase: bluB (RZ517_03365).
7,8-Dihydrobiopterin => Tetrahydrobiopterin. Tetrahydrobiopterin + NADP+ <=> 7,8-Dihydrobiopterin + NADPH + H+ (R11765, EC 1.5.1.3). Catalysed by dihydrofolate reductase: RZ517_12825.
THF-polyglutamate <=> THF-polyglutamate. ATP + THF-polyglutamate(n) + L-Glutamate <=> ADP + Orthophosphate + THF-polyglutamate(n+1) (R04241, EC 6.3.2.17). Catalysed by dihydrofolate synthase / folylpolyglutamate synthase: RZ517_03430.

Modules complete in this genome:
Adenine ribonucleotide biosynthesis, IMP => ADP,ATP (M00049)
Pyrimidine ribonucleotide biosynthesis, UMP => UDP/UTP,CDP/CTP (M00052)
C1-unit interconversion, prokaryotes (M00140)
Glutathione biosynthesis, glutamate => glutathione (M00118)
Lipoic acid biosynthesis, plants and bacteria, octanoyl-ACP => dihydrolipoyl-E2/H (M00881)
Molybdenum cofactor biosynthesis, GTP => molybdenum cofactor (M00880)
